One subsystem of MODEL1603150001 (MetabolicXploration/MetXNetHub.jl), a genome-scale metabolic model of an organism or community that the file does not name: 5 reactions and 7 genes.

reaction | equation | compartment | EC | gene rule | PMID
malic enzyme (NADP) | NADP(3-) + (S)-malate(2-) => CO2 + NADPH(4-) + pyruvate | cytoplasm | 1.1.1.40 | g6983 | -
malic enzyme (NADP), mitochondrial | NADP(3-) + (S)-malate(2-) => pyruvate + NADPH(4-) + CO2 | mitochondrion | 1.1.1.40 | g6984 or g6985 | -
pyruvate carboxylase | ATP(4-) + pyruvate + hydrogencarbonate => phosphate + ADP(3-) + oxaloacetate(2-) + H+ | mitochondrion | 6.4.1.1 | g8636 | -
L-lactate dehydrogenase | (S)-lactate + NAD(1-) <=> pyruvate + NADH(2-) + H+ | mitochondrion | 1.1.1.27 | (g19708 or g6535) or g6541 | -
malic enzyme (NAD), mitochondrial | (S)-malate(2-) + NAD(1-) => pyruvate + NADH(2-) + CO2 | mitochondrion | 1.1.1.38, 1.1.1.39 | g6984 | -

Subsystem: Pyruvate metabolism